A KEGG organism pathway
Organism: Mycolicibacterium smegmatis INHR1 (Prokaryotes > Bacteria > Actinomycetota > Mycolicibacterium)
Projected from a reference pathway through KEGG orthologs, so not all of it need apply to this organism.

Genes:
* LI99_12025: ribonuclease III [K03685; EC 3.1.26.3]
* LI99_23370: oligoribonuclease [K13288; EC 3.1.-.-]

The pathway described above: Ribosome biogenesis in eukaryotes - Mycolicibacterium smegmatis INHR1
KEGG pathway msn03008
Class: Genetic Information Processing > Translation

Ribosomes are the cellular factories responsible for making proteins. In eukaryotes, ribosome biogenesis involves the production and correct assembly of four rRNAs and about 80 ribosomal proteins. It requires hundreds of factors not present in the mature particle. In the absence of these proteins, ribosome biogenesis is stalled and cell growth is terminated even under optimal growth conditions. The primary pre-rRNA transcript is assembled into the 90S pre-ribosome, which contains both 40S and 60S assembly factors. Within this complex, the pre-rRNA is cleaved. pre-60S ribosomes are subjected to several sequential processing steps in the nucleoplasm involving numerous assembly intermediates before it is exported to the cytoplasm and matured into the 60S ribosomal subunit. The pre-40S ribosome is matured to the small ribosomal subunit in the cytoplasm by cleavage.
